Streptococcus infantarius subsp. infantarius ATCC BAA-102 (cgj-tang/MAMBO_MCMC_run): Folate Metabolism
Organism: Streptococcus infantarius subsp. infantarius
14 reactions and 11 genes.
The model file names no subsystems; reactions are grouped by the subsystem or pathway that their identifiers have in BiGG, VMH, KEGG or MetaCyc, so a group may be only a fragment of its pathway.

reaction | equation | compartment | EC | gene rule | PMID
AKP1: alkaline phosphatase (Dihydroneopterin) | 7,8-dihydroneopterin 3'-triphosphate(4-) + 3 H2O -> Dihydroneopterin + 2 H+ + 3 phosphate | cytosol | 3.1.3.1 | - | -
DHNPA2: dihydroneopterin aldolase | Dihydroneopterin -> 6-hydroxymethyl dihydropterin + glycolaldehyde | cytosol | 4.1.2.25 | 471872.6.peg.105 [g169] | -
GCALDD: Glycolaldehyde dehydrogenase | glycolaldehyde + H2O + NAD+ -> glycolate + 2 H+ + NADH | cytosol | 1.2.1.21 | - | -
DHFOR2: dihydrofolate reductase | 7,8-Dihydrofolate + NADP+ <-> Folate + NADPH | cytosol | 1.5.1.3 | 0000000.0.peg.310 [g165] | -
FOLD3: dihydropteroate synthase | 2-Amino-4-hydroxy-6-hydroxymethyl-7,8-dihydropteridine diphosphate + 4-Aminobenzoate -> Dihydropteroate + Diphosphate | cytosol | 2.5.1.15 | 0000000.0.peg.104 [g178] | -
FPGS: folylpolyglutamate synthetase | ATP + 4 L-glutamate(1-) + 5,6,7,8-Tetrahydrofolate -> pentaglutamyl folate (THF) + ADP + 3 H2O + H+ + phosphate | cytosol | 6.3.2.17 | 471872.6.peg.102 [g211] or 471872.6.peg.1383 [g212] | -
FPGS_tm: TetrahydrofolateL-glutamate gamma-ligase (ADP-forming) | ATP + L-glutamate(1-) + 5,6,7,8-Tetrahydrofolate -> ADP + H+ + phosphate + Tetrahydrofolyl-[Glu](2) | cytosol | 6.3.2.17 | (0000000.0.peg.102 [g166] and 0000000.0.peg.1383 [g167]) or (0000000.0.peg.102 [g166] and 0000000.0.peg.1383 [g167]) | -
FTHFCL: 5-formethyltetrahydrofolate cyclo-ligase | 5-formyltetrahydrofolate(2-) + ATP -> ADP + 5,10-Methenyltetrahydrofolate + phosphate | cytosol | 6.3.3.2 | 0000000.0.peg.70 [g215] | -
MTHFC: methenyltetrahydrofolate cyclohydrolase | H2O + 5,10-Methenyltetrahydrofolate <-> 10-Formyltetrahydrofolate + H+ | cytosol | 3.5.4.9 | 0000000.0.peg.1081 [g216] or 0000000.0.peg.539 [g341] | -
FPGS7: folylpolyglutamate synthetase (10fthf) | 10-Formyltetrahydrofolate + ATP + 4 L-glutamate(1-) -> 10-formyltetrahydrofolate-[Glu](5) + ADP + 3 H2O + H+ + phosphate | cytosol | 6.3.2.17 | (0000000.0.peg.102 [g166] and 0000000.0.peg.1383 [g167]) or (0000000.0.peg.102 [g166] and 0000000.0.peg.1383 [g167]) | -
MTHFD: methylenetetrahydrofolate dehydrogenase (NADP) | 5,10-Methylenetetrahydrofolate + NADP+ <-> 5,10-Methenyltetrahydrofolate + NADPH | cytosol | 1.5.1.5 | 0000000.0.peg.539 [g341] | -
FTHFL: Formate-tetrahydrofolate ligase | ATP + Formate + 5,6,7,8-Tetrahydrofolate -> 10-Formyltetrahydrofolate + ADP + phosphate | cytosol | 6.3.2.17 | 0000000.0.peg.1081 [g216] | -
METFR: methylenetetrahydrofolate reductase NADPH2 | 5-Methyltetrahydrofolate + NADP+ <-> 2 H+ + 5,10-Methylenetetrahydrofolate + NADPH | cytosol | 1.5.1.20 | 0000000.0.peg.269 [g336] | -
r0792: 5-methyltetrahydrofolate:NAD+ oxidoreductase One carbon pool by folate / Methane metabolism EC:1.5.1.20 | 5-Methyltetrahydrofolate + NAD+ <-> 2 H+ + 5,10-Methylenetetrahydrofolate + NADH | cytosol | 1.5.1.20 | 0000000.0.peg.269 [g336] | -